Biotin metabolism - Francisella tularensis subsp. tularensis TIGB03
KEGG pathway ftg00780
Organism: Francisella tularensis subsp. tularensis TIGB03 (Prokaryotes > Bacteria > other Gammaproteobacteria > Francisella)
Genes are placed on KEGG's reference pathway by orthology. The organism may not use every step.
Class: Metabolism > Metabolism of cofactors and vitamins

Pimeloyl-ACP biosynthesis, BioC-BioH pathway, malonyl-ACP => pimeloyl-ACP (module M00572, complete in this genome)
1) Malonyl-[acyl-carrier protein] => Malonyl-[acp] methyl ester. S-Adenosyl-L-methionine + Malonyl-[acyl-carrier protein] <=> S-Adenosyl-L-homocysteine + Malonyl-[acp] methyl ester (R09543, EC 2.1.1.197). Catalysed by malonyl-CoA O-methyltransferase: bioC (FTU_0973).
2) Malonyl-[acp] methyl ester => 3-Ketoglutaryl-[acp] methyl ester. Malonyl-[acp] methyl ester + Malonyl-[acyl-carrier protein] <=> 3-Ketoglutaryl-[acp] methyl ester + CO2 + Acyl-carrier protein (R10115, EC 2.3.1.179). Catalysed by 3-oxoacyl-[acyl-carrier-protein] synthase II: fabF (FTU_1401).
3) 3-Ketoglutaryl-[acp] methyl ester => 3-Hydroxyglutaryl-[acp] methyl ester. 3-Ketoglutaryl-[acp] methyl ester + NADPH + H+ <=> 3-Hydroxyglutaryl-[acp] methyl ester + NADP+ (R10116, EC 1.1.1.100). Catalysed by 3-oxoacyl-[acyl-carrier protein] reductase: FTU_0997, fabG (FTU_1399).
4) 3-Hydroxyglutaryl-[acp] methyl ester => Enoylglutaryl-[acp] methyl ester. 3-Hydroxyglutaryl-[acp] methyl ester <=> Enoylglutaryl-[acp] methyl ester + H2O (R10117, EC 4.2.1.59). Catalysed by 3-hydroxyacyl-[acyl-carrier-protein] dehydratase: fabZ (FTU_1583).
5) Enoylglutaryl-[acp] methyl ester => Glutaryl-[acp] methyl ester. Enoylglutaryl-[acp] methyl ester + NADPH + H+ <=> Glutaryl-[acp] methyl ester + NADP+ (R10118, EC 1.3.1.10). Catalysed by enoyl-[acyl-carrier protein] reductase I: fabI (FTU_0822).
6) Glutaryl-[acp] methyl ester => 3-Ketopimeloyl-[acp] methyl ester. Glutaryl-[acp] methyl ester + Malonyl-[acyl-carrier protein] <=> 3-Ketopimeloyl-[acp] methyl ester + CO2 + Acyl-carrier protein (R10119, EC 2.3.1.179). Catalysed by 3-oxoacyl-[acyl-carrier-protein] synthase II: fabF.
7) 3-Ketopimeloyl-[acp] methyl ester => 3-Hydroxypimeloyl-[acp] methyl ester. 3-Ketopimeloyl-[acp] methyl ester + NADPH + H+ <=> 3-Hydroxypimeloyl-[acp] methyl ester + NADP+ (R10120, EC 1.1.1.100). Catalysed by 3-oxoacyl-[acyl-carrier protein] reductase: FTU_0997, fabG.
8) 3-Hydroxypimeloyl-[acp] methyl ester => Enoylpimeloyl-[acp] methyl ester. 3-Hydroxypimeloyl-[acp] methyl ester <=> Enoylpimeloyl-[acp] methyl ester + H2O (R10121, EC 4.2.1.59). Catalysed by 3-hydroxyacyl-[acyl-carrier-protein] dehydratase: fabZ.
9) Enoylpimeloyl-[acp] methyl ester => Pimeloyl-[acyl-carrier protein] methyl ester. Enoylpimeloyl-[acp] methyl ester + NADPH + H+ <=> Pimeloyl-[acyl-carrier protein] methyl ester + NADP+ (R10122, EC 1.3.1.10). Catalysed by enoyl-[acyl-carrier protein] reductase I: fabI.
10) Pimeloyl-[acyl-carrier protein] methyl ester => Pimeloyl-[acyl-carrier protein]. Pimeloyl-[acyl-carrier protein] methyl ester + H2O <=> Pimeloyl-[acyl-carrier protein] + Methanol (R09725, EC 3.1.1.85). Catalysed by pimeloyl-[acyl-carrier protein] methyl ester esterase: FTU_0979.

Biotin biosynthesis, pimeloyl-ACP/CoA => biotin (module M00123, complete in this genome)
1) Pimeloyl-[acyl-carrier protein] => 8-Amino-7-oxononanoate. Pimeloyl-[acyl-carrier protein] + L-Alanine <=> 8-Amino-7-oxononanoate + Acyl-carrier protein + CO2 (R10124, EC 2.3.1.47). Catalysed by 8-amino-7-oxononanoate synthase: bioF (FTU_0974).
2) New starting compound: Pimeloyl-CoA => 8-Amino-7-oxononanoate. Pimeloyl-CoA + L-Alanine <=> 8-Amino-7-oxononanoate + CoA + CO2 (R03210, EC 2.3.1.47). Catalysed by 8-amino-7-oxononanoate synthase: bioF.
3) 8-Amino-7-oxononanoate => 7,8-Diaminononanoate. S-Adenosyl-L-methionine + 8-Amino-7-oxononanoate <=> S-Adenosyl-4-methylthio-2-oxobutanoate + 7,8-Diaminononanoate (R03231, EC 2.6.1.62). Catalysed by adenosylmethionine---8-amino-7-oxononanoate aminotransferase: bioA (FTU_0976).
4) 7,8-Diaminononanoate => Dethiobiotin. ATP + 7,8-Diaminononanoate + CO2 <=> ADP + Orthophosphate + Dethiobiotin (R03182, EC 6.3.3.3). Catalysed by dethiobiotin synthetase: bioD (FTU_0972).
5) Dethiobiotin => Biotin. Dethiobiotin + Sulfur donor + 2 S-Adenosyl-L-methionine + 2 e- + 2 H+ <=> Biotin + 2 L-Methionine + 2 5'-Deoxyadenosine (R01078, EC 2.8.1.6). Catalysed by biotin synthase: bioB (FTU_0975).

Further reactions
* 8-Amino-7-(carboxyamino)nonanoate => Dethiobiotin. 8-Amino-7-(carboxyamino)nonanoate + ATP <=> Dethiobiotin + ADP + Orthophosphate (R12934, EC 6.3.3.3). Catalysed by dethiobiotin synthetase: bioD.
* Biotin => Biotinyl-5'-AMP. ATP + Biotin <=> Diphosphate + Biotinyl-5'-AMP (R01074, EC 6.3.4.15). Catalysed by BirA family transcriptional regulator, biotin operon repressor / biotin---[acetyl-CoA-carboxylase] ligase: birA (FTU_0528).
* Biotinyl-5'-AMP => Holo-[carboxylase]. Biotinyl-5'-AMP + Apo-[carboxylase] <=> AMP + Holo-[carboxylase] (R05145, EC 6.3.4.15). Catalysed by BirA family transcriptional regulator, biotin operon repressor / biotin---[acetyl-CoA-carboxylase] ligase: birA.

Modules complete in this genome
* Biotin biosynthesis, pimeloyl-ACP/CoA => biotin (M00123)
* Pimeloyl-ACP biosynthesis, BioC-BioH pathway, malonyl-ACP => pimeloyl-ACP (M00572)
